A KEGG organism pathway
Organism: Vibrio parahaemolyticus O1:K33 CDC_K4557 (Prokaryotes > Bacteria > other Gammaproteobacteria > Vibrio)
Projected from a reference pathway through KEGG orthologs, so not all of it need apply to this organism.

[Reaction sequence 1 (genes listed for only part of it)]
1) Triacylglycerol => 1,2-Diacyl-sn-glycerol. Triacylglycerol + H2O <=> 1,2-Diacyl-sn-glycerol + Fatty acid (R02250, EC 3.1.1.3). Catalysed by triacylglycerol lipase: M636_15885, M636_06860.
2) 1,2-Diacyl-sn-glycerol => 1-Acylglycerol. 1,2-Diacyl-sn-glycerol + H2O <=> 1-Acylglycerol + Fatty acid (R02687, EC 3.1.1.3). Catalysed by triacylglycerol lipase: M636_15885, M636_06860.
3) 1-Acylglycerol => Glycerol. Reaction R01351. No gene is listed for this step.

[Further reactions]
- sn-Glycerol 3-phosphate => 1-Acyl-sn-glycerol 3-phosphate. sn-Glycerol 3-phosphate + Acyl-CoA <=> 1-Acyl-sn-glycerol 3-phosphate + CoA (R00851, EC 2.3.1.15). Catalysed by glycerol-3-phosphate O-acyltransferase: M636_22535.
- 1-Acyl-sn-glycerol 3-phosphate => Phosphatidate. Phosphatidate + CoA <=> 1-Acyl-sn-glycerol 3-phosphate + Acyl-CoA (R02241, EC 2.3.1.51). Catalysed by 1-acyl-sn-glycerol-3-phosphate acyltransferase: M636_08520.
- Glycerol => sn-Glycerol 3-phosphate. ATP + Glycerol <=> ADP + sn-Glycerol 3-phosphate (R00847, EC 2.7.1.30). Catalysed by glycerol kinase: glpK (M636_10010).
- Acyl phosphate + sn-Glycerol 3-phosphate => 1-Acyl-sn-glycerol 3-phosphate. Acyl phosphate + sn-Glycerol 3-phosphate <=> 1-Acyl-sn-glycerol 3-phosphate + Orthophosphate (R12241, EC 2.3.1.275). Catalysed by acyl phosphate:glycerol-3-phosphate acyltransferase: M636_19750.
- 1,2-Diacyl-sn-glycerol => Phosphatidate. ATP + 1,2-Diacyl-sn-glycerol <=> ADP + Phosphatidate (R02240, EC 2.7.1.107). Catalysed by diacylglycerol kinase (ATP): M636_20770, M636_05685.
- Digalactosyl-diacylglycerol => 1,2-Diacyl-3-beta-D-galactosyl-sn-glycerol. Digalactosyl-diacylglycerol + H2O <=> 1,2-Diacyl-3-beta-D-galactosyl-sn-glycerol + D-Galactose (R04470, EC 3.2.1.22). Catalysed by alpha-galactosidase: M636_15975.
- Glycerol <=> Glycerone. Glycerol + NAD+ <=> Glycerone + NADH + H+ (R01034, EC 1.1.1.6). Catalysed by glycerol dehydrogenase: gldA (M636_19955).
- Glycerone => Glycerone phosphate. Phosphoenolpyruvate + Glycerone <=> Pyruvate + Glycerone phosphate (R01012, EC 2.7.1.121). Catalysed by phosphoenolpyruvate---glycerone phosphotransferase subunit DhaK: M636_19950; phosphoenolpyruvate---glycerone phosphotransferase subunit DhaL: M636_19945.
- D-Glycerate => 2-Phospho-D-glycerate. D-Glycerate + ATP <=> 2-Phospho-D-glycerate + ADP (R08572, EC 2.7.1.165). Catalysed by glycerate 2-kinase: M636_08065.
- Acyl-[acyl-carrier protein] => Acyl phosphate. Acyl-[acyl-carrier protein] + Orthophosphate <=> Acyl phosphate + Acyl-carrier protein (R12240, EC 2.3.1.274). Catalysed by phosphate acyltransferase: M636_11545.

[Compounds on the reference map, across all species]
UDP-glucose; Acyl-CoA; sn-Glycerol 3-phosphate; D-Glucose 1-phosphate; Glycerone phosphate; Glycerol; Fatty acid; Acyl-[acyl-carrier protein]; Glycerone; 3-Phospho-D-glycerate; D-Glycerate; Phosphatidate; Triacylglycerol; D-Glyceraldehyde; 2-Phospho-D-glycerate; 1,2-Diacyl-sn-glycerol; 1-Acyl-sn-glycerol 3-phosphate; 3-Hydroxypropanal; 1-Acylglycerol; Acyl phosphate; Propane-1,3-diol; 1,2-Diacyl-3-beta-D-galactosyl-sn-glycerol; 3-D-Glucosyl-1,2-diacylglycerol; 2-Acyl-3-O-(beta-D-galactosyl)-sn-glycerol; 1,2-Diacyl-3-[3-(alpha-D-N-acetylneuraminyl)-beta-D-galactosyl]-sn-glycerol; 3-beta-D-Galactosyl-sn-glycerol; Digalactosyl-diacylglycerol; Acyl1-monogalactosyl-diacylglycerol; Diglucosyldiacylglycerol; Glycerophosphoglycoglycerolipid; Lipoteichoic acid; 1,2-Diacyl-3-alpha-D-glucosyl-sn-glycerol; alpha-Kojibiosyldiacylglycerol; UDP-6-sulfoquinovose; Sulfoquinovosyldiacylglycerol; Glycerophosphoglycoglycerolipid; Lipoteichoic acid; 1,2-Diacyl-3-O-[beta-D-galactosyl-(1->6)-beta-D-galactosyl]-sn-glycerol

The pathway described above: Glycerolipid metabolism - Vibrio parahaemolyticus O1:K33 CDC_K4557
KEGG pathway vpk00561
Class: Metabolism > Lipid metabolism

[Related pathways]
- Glycolysis / Gluconeogenesis; Fatty acid degradation; Glycerophospholipid metabolism
